Sulfur relay system - Helicobacter pylori BM012A
KEGG pathway heb04122
Organism: Helicobacter pylori BM012A (Prokaryotes > Bacteria > Campylobacterota > Helicobacter)
Genes are placed on KEGG's reference pathway by orthology. The organism may not use every step.
Class: Genetic Information Processing > Folding, sorting and degradation

Interactions and regulation (reference wiring, genes placed by orthology):
- Key: -> activation, -| inhibition, => induced expression, =| repressed expression, --- binding, -+- dissociation, ..> indirect effect, -/- lost interaction, ... state change.
- U063_1105 [moaD] -> U063_1104 [MOCS2B]

Genes:
- U063_0562: Cysteine desulfurase [K04487; EC 2.8.1.7]
- U063_0016: tRNA (5-methylaminomethyl-2-thiouridylate)-methyltransferase [K00566; EC 2.8.1.13]
- U063_0274: tRNA-specific 2-thiouridylase MnmA [K00566; EC 2.8.1.13]
- U063_1104: Molybdenum cofactor biosynthesis protein MoaE [K03635; EC 2.8.1.12]
- U063_1073: Molybdenum cofactor biosynthesis protein MoaA [K03639; EC 4.1.99.22]
- U063_1105: Molybdenum cofactor biosynthesis protein MoaD [K03636]
- U063_1102: Molybdenum cofactor biosynthesis protein MoaC [K03637; EC 4.6.1.17]
- U063_1103: Molybdopterin biosynthesis Mog protein, molybdochelatase [K03831; EC 2.7.7.75]
